Purine Nucleotides De Novo Biosynthesis (SMP0439430)

Organism: Aeromonas hydrophila subsp. hydrophila ATCC 7966
Category: Metabolite Pathway / Metabolic
Propagated by homology from SMP0000927

Description:
The biosynthesis of purine nucleotides is a complex process that begins with a phosphoribosyl pyrophosphate. This compound interacts with water and L-glutamine through a amidophosphoribosyl transferase resulting in a pyrophosphate, L-glutamic acid and a 5-phosphoribosylamine. The latter compound proceeds to interact with a glycine through an ATP driven phosphoribosylamine-glycine ligase resulting in the addition of glycine to the compound. This reaction releases an ADP, a phosphate, a hydrogen ion and a N1-(5-phospho-β-D-ribosyl)glycinamide. The latter compound interacts with formic acid, through an ATP driven phosphoribosylglycinamide formyltransferase 2 resulting in a phosphate, an ADP, a hydrogen ion and a 5-phosphoribosyl-N-formylglycinamide. The latter compound interacts with L-glutamine, and water through an ATP-driven phosphoribosylformylglycinamide synthetase resulting in a release of a phosphate, an ADP, a hydrogen ion, a L-glutamic acid and a 2-(formamido)-N1-(5-phospho-D-ribosyl)acetamidine. The latter compound interacts with an ATP driven phosphoribosylformylglycinamide cyclo-ligase resulting in a release of ADP, a phosphate, a hydrogen ion and a 5-aminoimidazole ribonucleotide. The latter compound interacts with a hydrogen carbonate through an ATP driven N5-carboxyaminoimidazole ribonucleotide synthetase resulting in a release of a phosphate, an ADP, a hydrogen ion and a N5-carboxyaminoimidazole ribonucleotide.The latter compound then interacts with a N5-carboxyaminoimidazole ribonucleotide mutase resulting in a 5-amino-1-(5-phospho-D-ribosyl)imidazole-4-carboxylate. This compound interacts with an L-aspartic acid through an ATP driven phosphoribosylaminoimidazole-succinocarboxamide synthase resulting in a phosphate, an ADP, a hydrogen ion and a SAICAR. SAICAR interacts with an adenylosuccinate lyase resulting in a fumaric acid and an AICAR. AICAR interacts with a formyltetrahydrofolate through a AICAR transformylase / IMP cyclohydrolase resulting in a release of a tetrahydropterol mono-l-glutamate and a FAICAR. The latter compound, FAICAR, interacts in a reversible reaction through a AICAR transformylase / IMP cyclohydrolase resulting in a release of water and Inosinic acid. Inosinic acid can be metabolized to produce dGTP and dATP three different methods each. dGTP: Inosinic acid, water and NAD are processed by IMP dehydrogenase resulting in a release of NADH, a hydrogen ion and Xanthylic acid. Xanthylic acid interacts with L-glutamine, and water through an ATP driven GMP synthetase resulting in pyrophosphate, AMP, L-glutamic acid, a hydrogen ion and Guanosine monophosphate. The latter compound is the phosphorylated by reacting with an ATP driven guanylate kinase resulting in a release of ADP and a Gaunosine diphosphate. Guanosine diphosphate can be metabolized in three different ways: 1.-Guanosine diphosphate is phosphorylated by an ATP-driven nucleoside diphosphate kinase resulting in an ADP and a Guanosine triphosphate. This compound interacts with a reduced flavodoxin protein through a ribonucleoside-triphosphate reductase resulting in a oxidized flavodoxin a water moleculer and a dGTP 2.-Guanosine diphosphate interacts with a reduced NrdH glutaredoxin-like proteins through a ribonucleoside-diphosphate reductase 2 resulting in the release of an oxidized NrdH glutaredoxin-like protein, a water molecule and a dGDP. The dGDP is then phosphorylated by interacting with an ATP-driven nucleoside diphosphate kinase resulting in an ADP and dGTP. 3.-Guanosine diphosphate interacts with a reduced thioredoxin ribonucleoside diphosphate reductase 1 resulting in a release of a water molecule, an oxidized thioredoxin and a dGDP. The dGDP is then phosphorylated by interacting with an ATP-driven nucleoside diphosphate kinase resulting in an ADP and dGTP. dATP: Inosinic acid interacts with L-aspartic acid through an GTP driven adenylosuccinate synthase results in the release of GDP, a hydrogen ion, a phosphate and N(6)-(1,2-dicarboxyethyl)AMP. The latter compound is then cleaved by a adenylosuccinate lyase resulting in a fumaric acid and an Adenosine monophosphate. This compound is then phosphorylated by an adenylate kinase resulting in the release of ATP and an adenosine diphosphate. Adenosine diphosphate can be metabolized in three different ways: 1.-Adenosine diphosphate is involved in a reversible reaction by interacting with a hydrogen ion and a phosphate through a ATP synthase / thiamin triphosphate synthase resulting in a hydrogen ion, a water molecule and an Adenosine triphosphate. The adenosine triphosphate interacts with a reduced flavodoxin through a ribonucleoside-triphosphate reductase resulting in an oxidized flavodoxin, a water molecule and a dATP 2.- Adenosine diphosphate interacts with an reduced thioredoxin through a ribonucleoside diphosphate reductase 1 resulting in a release of a water molecule, a oxidized thioredoxin and a dADP. The dADP is then phosphorylated by a nucleoside diphosphate kinase resulting in the release of ADP and a dATP 3.- Adenosine diphosphate interacts with an reduced NrdH glutaredoxin-like protein through a ribonucleoside diphosphate reductase 2 resulting in a release of a water molecule, a oxidized glutaredoxin-like protein and a dADP. The dADP is then phosphorylated by a nucleoside diphosphate kinase resulting in the release of ADP and a dATP